AGORA2 Campylobacter coli LMG 23342: Folate metabolism
Organism: Campylobacter coli LMG 23342
29 reactions and 23 genes.

reaction | equation | compartment | EC | gene rule | PMID
4-amino-4-deoxychorismate synthase | chorismate + L-glutamine → 4-amino-4-deoxychorismate + L-glutamate | cytosol | 2.6.1.85 | 887305.3.133_22.peg or 887305.3.134_21.peg | -
4-aminobenzoate synthase | 4-amino-4-deoxychorismate → 4-Aminobenzoate + proton + Pyruvate | cytosol | 4.1.3.38 | 887305.3.133_22.peg | -
dihydropteroate synthase | 2-Amino-4-hydroxy-6-hydroxymethyl-7,8-dihydropteridine + 4-Aminobenzoate → Dihydropteroate + Water | cytosol | 2.5.1.15 | (CCO78_RS07500 or WP_002825188.1) or aroA [WP_002776983.1] | -
dihydrofolate synthase | ATP + Dihydropteroate + L-glutamate → ADP + 7,8-Dihydrofolate + proton + hydrogenphosphate | cytosol | 6.3.2.12 | 887305.3.520_11_19.peg | -
dihydrofolate reductase | 7,8-Dihydrofolate + Nicotinamide adenine dinucleotide phosphate ⇌ Folate + Nicotinamide adenine dinucleotide phosphate - reduced | cytosol | 1.5.1.3 | CCO78_RS07500 | -
Dihydrofolate Reductase | 7,8-Dihydrofolate + proton + Nicotinamide adenine dinucleotide phosphate - reduced ⇌ Nicotinamide adenine dinucleotide phosphate + 5,6,7,8-Tetrahydrofolate | cytosol | 1.5.1.3 | 887305.3.172_16.peg | -
5-Formyltetrahydrofolate:L-glutamate N-formiminotransferase | 5-formyltetrahydrofolate(2-) + L-glutamate ⇌ proton + N-Formyl-L-glutamate + 5,6,7,8-Tetrahydrofolate | cytosol | - | CCO78_RS01015 or fmt [WP_002779405.1] | -
TetrahydrofolateL-glutamate gamma-ligase (ADP-forming) | ATP + L-glutamate + 5,6,7,8-Tetrahydrofolate → ADP + proton + hydrogenphosphate + Tetrahydrofolyl-[Glu](2) | cytosol | 6.3.2.17 | 887305.3.520_11_19.peg | -
Glutamate formiminotransferase (EC 2.1.2.5) @ Glutamate formyltransferase | 5-Formiminotetrahydrofolate + L-glutamate ⇌ N-Formimidoyl-L-glutamate + proton + 5,6,7,8-Tetrahydrofolate | cytosol | 2.1.2.5 | fmt [WP_002779405.1] or CCO78_RS01015 | -
Glycine Cleavage System | Glycine + Nicotinamide adenine dinucleotide + 5,6,7,8-Tetrahydrofolate → Carbon dioxide + 5,10-Methylenetetrahydrofolate + Nicotinamide adenine dinucleotide - reduced + Ammonium | cytosol | 2.1.2.10 | WP_002778539.1 or CCO78_RS01645 | -
methylenetetrahydrofolate reductase NADPH2 | 5-Methyltetrahydrofolate + Nicotinamide adenine dinucleotide phosphate ⇌ 2 proton + 5,10-Methylenetetrahydrofolate + Nicotinamide adenine dinucleotide phosphate - reduced | cytosol | 1.5.1.20 | CCO78_RS03520 | -
Methylenetetrahydrofolate Dehydrogenase (NADP) | 5,10-Methylenetetrahydrofolate + Nicotinamide adenine dinucleotide phosphate ⇌ 5,10-Methenyltetrahydrofolate + Nicotinamide adenine dinucleotide phosphate - reduced | cytosol | 1.5.1.5 | CCO78_RS02055 and CCO78_RS02055 | -
aminomethyltransferase | 5-formyltetrahydrofolate(2-) + proton ⇌ Water + 5,10-Methenyltetrahydrofolate | cytosol | - | WP_002778539.1 or CCO78_RS01645 | -
Methenyltetrahydrofolate Cyclohydrolase | Water + 5,10-Methenyltetrahydrofolate ⇌ 10-Formyltetrahydrofolate + proton | cytosol | 3.5.4.9 | CCO78_RS02055 and CCO78_RS02055 | -
Folylpolyglutamate Synthetase (10Fthf) | 10-Formyltetrahydrofolate + ATP + 4 L-glutamate → 10-formyltetrahydrofolate-[Glu](5) + ADP + 3 Water + proton + hydrogenphosphate | cytosol | 6.3.2.17 | CCO78_RS05805 and CCO78_RS05805 | -
formyltetrahydrofolate deformylase | 10-Formyltetrahydrofolate + Water → Formate + proton + 5,6,7,8-Tetrahydrofolate | cytosol | 3.5.1.10 | purU [WP_002776691.1] or CCO78_RS04215 | -
Formate:dihydrofolate ligase (ADP-forming) | ATP + 7,8-Dihydrofolate + Formate ⇌ 10-Formyldihydrofolate + ADP + hydrogenphosphate | cytosol | - | queC [WP_002779268.1] | -
rxn03005 | N2-Formyl-N1-(5-phospho-D-ribosyl)glycinamide + 2 proton + 5,6,7,8-Tetrahydrofolate ⇌ N1-(5-Phospho-D-ribosyl)glycinamide + Water + 5,10-Methenyltetrahydrofolate | cytosol | - | CCO78_RS01645 or WP_002778539.1 | -
dihydropteroate synthase | 2-Amino-4-hydroxy-6-hydroxymethyl-7,8-dihydropteridine diphosphate + 4-Aminobenzoate → Dihydropteroate + Diphosphate | cytosol | 2.5.1.15 | 887305.3.172_16.peg | -
Meso-diaminopimelate D-dehydrogenase | meso-2,6-Diaminoheptanedioate + Water + Nicotinamide adenine dinucleotide phosphate ⇌ proton + L-2-Amino-6-oxopimelate + Nicotinamide adenine dinucleotide phosphate - reduced + Ammonium | cytosol | 1.4.1.16 | 887305.3.769.peg | -
Dihydroneopterin triphosphate pyrophosphatase | 7,8-dihydroneopterin 3-triphosphate(4-) + Water → Dihydroneopterin monophosphate + proton + Diphosphate | cytosol | 3.6.1.- | - | -
Dihydroneopterin monophosphate dephosphorylase | Dihydroneopterin monophosphate + Water → Dihydroneopterin + hydrogenphosphate | cytosol | 3.6.1.- | - | -
dihydroneopterin aldolase | Dihydroneopterin → 2-Amino-4-hydroxy-6-hydroxymethyl-7,8-dihydropteridine + glycolaldehyde | cytosol | 4.1.2.25 | 887305.3.1570_7.peg | -
2-amino-4-hydroxy-6-hydroxymethyldihydropteridine diphosphokinase | 2-Amino-4-hydroxy-6-hydroxymethyl-7,8-dihydropteridine + ATP → 2-Amino-4-hydroxy-6-hydroxymethyl-7,8-dihydropteridine diphosphate + AMP + proton | cytosol | 2.7.6.3 | 887305.3.1422.peg | -
5-Formethyltetrahydrofolate Cyclo-Ligase | 5-formyltetrahydrofolate(2-) + ATP → ADP + 5,10-Methenyltetrahydrofolate + hydrogenphosphate | cytosol | 6.3.3.2 | CCO78_RS03570 or FOC43_RS01605 [WP_002777380.1] | -
GTP 7, 8-8, 9-Dihydrolase | GTP + Water → Formamidopyrimidine nucleoside triphosphate | cytosol | 3.5.4.16 | CCO78_RS01610 | -
Formamidopyrimidine Nucleoside Triphosphate 7, 8-8, 9-Dihydrolase | Formamidopyrimidine nucleoside triphosphate + Water → 2,5-Diaminopyrimidine nucleoside triphosphate + Formate + proton | cytosol | 3.5.4.16 | CCO78_RS01610 | -
GTP 7, 8-8, 9-Dihydrolase | 2,5-Diaminopyrimidine nucleoside triphosphate → 2,5-Diamino-6-(5-triphosphoryl-3,4-trihydroxy-2-oxopentyl)- amino-4-oxopyrimidine | cytosol | 3.5.4.16 | CCO78_RS01610 | -
2-Amino-4-Hydroxy-6- (Erythro-1, 2, 3-Trihydroxypropyl) Dihydropteridine Triphosphate 7, 8-8, 9-Dihydrolase | 7,8-dihydroneopterin 3-triphosphate(4-) + Water → 2,5-Diamino-6-(5-triphosphoryl-3,4-trihydroxy-2-oxopentyl)- amino-4-oxopyrimidine | cytosol | 3.5.4.16 | CCO78_RS01610 | -

Genes: CCO78_RS01015, fmt, 887305.3.133_22.peg, 887305.3.134_21.peg, 887305.3.769.peg, CCO78_RS07500, 887305.3.172_16.peg, 887305.3.520_11_19.peg, 887305.3.1570_7.peg, WP_002825188.1, aroA, queC, WP_002778539.1, CCO78_RS01645, CCO78_RS05805, CCO78_RS03570, FOC43_RS01605, purU, CCO78_RS04215, 887305.3.1422.peg, CCO78_RS03520, CCO78_RS02055, CCO78_RS01610